# Sphingolipid metabolism - Paenibacillus sp. FSL R7-0273
KEGG pathway paea00600
Organism: Paenibacillus sp. FSL R7-0273 (Prokaryotes > Bacteria > Bacilli > Paenibacillus)
Genes are placed on KEGG's reference pathway by orthology. The organism may not use every step.
Class: Metabolism > Lipid metabolism

[Reactions]
- Digalactosylceramide => Galactosylceramide. Digalactosylceramide + H2O <=> Galactosylceramide + D-Galactose (R04019, EC 3.2.1.22). Catalysed by alpha-galactosidase: R70723_24125, R70723_29030; alpha-galactosidase: R70723_03875, R70723_08225, R70723_10405, R70723_12535, R70723_24150.
- Glucosylceramide => N-Acylsphingosine. Glucosylceramide + H2O <=> D-Glucose + N-Acylsphingosine (R01498, EC 3.2.1.45). Catalysed by glucosylceramidase: R70723_02020, R70723_24020.
- Lactosylceramide => Glucosylceramide. Lactosylceramide + H2O <=> Glucosylceramide + D-Galactose (R03355, EC 3.2.1.23). Catalysed by beta-galactosidase: R70723_07250, R70723_07760, R70723_08010, R70723_08885, R70723_12160, R70723_15620, R70723_23255, R70723_25650, R70723_28980.
- alpha-D-Galactosyl-(1->4)-beta-D-galactosyl-(1->4)-beta-D-glucosyl-(1<->1)-ceramide => Lactosylceramide. alpha-D-Galactosyl-(1->4)-beta-D-galactosyl-(1->4)-beta-D-glucosyl-(1<->1)-ceramide + H2O <=> D-Galactose + Lactosylceramide (R03618, EC 3.2.1.22). Catalysed by alpha-galactosidase: R70723_24125, R70723_29030; alpha-galactosidase: R70723_03875, R70723_08225, R70723_10405, R70723_12535, R70723_24150.
- D-Glucosylsphingosine => Sphingosine. D-Glucosylsphingosine + H2O <=> D-Glucose + Sphingosine (R13178, EC 3.2.1.45). Catalysed by glucosylceramidase: R70723_02020, R70723_24020.
